One subsystem of EMBL GEMs Bdellovibrio bacteriovorus R0, a genome-scale metabolic model of Bdellovibrio bacteriovorus R0: 91 reactions and 49 genes.
The model file names no subsystems; reactions are grouped by the subsystem or pathway that their identifiers have in BiGG, VMH, KEGG or MetaCyc, so a group may be only a fragment of its pathway.

reaction | equation | compartment | EC | gene rule | PMID
Adenylate kinase | AMP + ATP ⇌ 2 ADP | cytosol | 2.7.4.3 | WP_061833399.1 | -
Adentylate kinase (GTP) | AMP + GTP ⇌ ADP + GDP | cytosol | 2.7.4.4 | WP_061833399.1 or WP_061835408.1 | -
Adenylate cyclase | ATP → CAMP + Diphosphate | cytosol | 4.6.1.1 | WP_061834093.1 or WP_061836660.1 | -
3',5'-cyclic-nucleotide phosphodiesterase | CAMP + H2O → AMP + H+ | cytosol | 3.1.4.53 | WP_061833165.1 | -
ADPribose diphosphatase | ADPribose + H2O → AMP + 2 H+ + Alpha-D-Ribose 5-phosphate | cytosol | 3.6.1.13 | WP_061833615.1 or WP_061835567.1 | -
AMP nucleosidase | AMP + H2O → Adenine + Alpha-D-Ribose 5-phosphate | cytosol | 3.2.2.4 | WP_061836738.1 | -
Adenine phosphoribosyltransferase | Adenine + 5-Phospho-alpha-D-ribose 1-diphosphate → AMP + Diphosphate | cytosol | 2.4.2.8 | WP_061834967.1 | -
Purine-nucleoside phosphorylase (Adenosine) | Adenosine + Phosphate ⇌ Adenine + Alpha-D-Ribose 1-phosphate | cytosol | 2.4.2.1 | WP_061834225.1 | -
Purine-nucleoside phosphorylase (Deoxyadenosine) | Deoxyadenosine + Phosphate ⇌ 2-Deoxy-D-ribose 1-phosphate + Adenine | cytosol | 2.4.2.1 | WP_061834225.1 | -
Deoxyuridine phosphorylase | Deoxyuridine + Phosphate ⇌ 2-Deoxy-D-ribose 1-phosphate + Uracil | cytosol | 2.4.2.4 | WP_061834224.1 or WP_061834225.1 | -
Purine-nucleoside phosphorylase (Deoxyguanosine) | Deoxyguanosine + Phosphate ⇌ 2-Deoxy-D-ribose 1-phosphate + Guanine | cytosol | 2.4.2.4 | WP_061834225.1 | -
Purine-nucleoside phosphorylase (Deoxyinosine) | Deoxyinosine + Phosphate ⇌ 2-Deoxy-D-ribose 1-phosphate + Hypoxanthine | cytosol | 2.4.2.4 | WP_061834225.1 | -
Thymidine phosphorylase | Phosphate + Thymidine ⇌ 2-Deoxy-D-ribose 1-phosphate + Thymine | cytosol | 2.4.2.4 | WP_061834224.1 | -
Hypoxanthine phosphoribosyltransferase (Hypoxanthine) | Hypoxanthine + 5-Phospho-alpha-D-ribose 1-diphosphate → IMP + Diphosphate | cytosol | 2.4.2.8 | WP_061833641.1 or WP_061834416.1 | -
5'-nucleotidase (IMP) | H2O + IMP → Inosine + Phosphate | cytosol | 3.1.3.5 | WP_061833373.1 or WP_061835059.1 | -
Purine-nucleoside phosphorylase (Inosine) | Inosine + Phosphate ⇌ Hypoxanthine + Alpha-D-Ribose 1-phosphate | cytosol | 2.4.2.15 | WP_061834225.1 | -
Purine-nucleoside phosphorylase (Guanosine) | Guanosine + Phosphate ⇌ Guanine + Alpha-D-Ribose 1-phosphate | cytosol | 2.4.2.15 | WP_061834225.1 | -
Guanine phosphoribosyltransferase | Guanine + 5-Phospho-alpha-D-ribose 1-diphosphate → GMP + Diphosphate | cytosol | 2.4.2.8 | WP_061833641.1 or WP_061834416.1 or WP_061834967.1 | -
Guanylate kinase (GMP:ATP) | ATP + GMP ⇌ ADP + GDP | cytosol | 2.7.4.8 | WP_061835408.1 | -
Purine-nucleoside phosphorylase (Xanthosine) | Phosphate + Xanthosine ⇌ Alpha-D-Ribose 1-phosphate + Xanthine | cytosol | 2.4.2.1 | WP_061834225.1 | -
Pyrimidine-nucleoside phosphorylase (uracil) | Phosphate + Uridine ⇌ Alpha-D-Ribose 1-phosphate + Uracil | cytosol | 2.4.2.3 | WP_061834224.1 | -
Uracil phosphoribosyltransferase | 5-Phospho-alpha-D-ribose 1-diphosphate + Uracil → Diphosphate + UMP | cytosol | 2.4.2.9 | WP_061833640.1 | -
5'-nucleotidase (UMP) | H2O + UMP → Phosphate + Uridine | cytosol | 3.1.3.5 | WP_061833373.1 or WP_061835059.1 | -
UMP kinase | ATP + UMP ⇌ ADP + UDP | cytosol | 2.7.4.4 | WP_061834156.1 or WP_061836619.1 | -
Xanthine phosphoribosyltransferase | 5-Phospho-alpha-D-ribose 1-diphosphate + Xanthine → Diphosphate + Xanthosine 5'-phosphate | cytosol | 2.4.2.8 | - | -
5'-nucleotidase (XMP) | H2O + Xanthosine 5'-phosphate → Phosphate + Xanthosine | cytosol | 3.1.3.5 | WP_061833373.1 or WP_061835059.1 | -
Ap4A synthetase | 2 ATP + H+ → P1,P4-Bis(5'-adenosyl) tetraphosphate + Diphosphate | cytosol | 2.7.7 | WP_061836225.1 | -
Ap4A hydrolase | P1,P4-Bis(5'-adenosyl) tetraphosphate + H2O → 2 ADP + 2 H+ | cytosol | 3.6.1.41 | - | -
ATP amine hydrolysis (spontaneous) | ATP + H+ + H2O → ITP + Ammonium | cytosol | 3.5.4.18 | none (spontaneous) | -
Adentylate kinase (ITP) | AMP + ITP ⇌ ADP + IDP | cytosol | - | WP_061833399.1 | -
Nucleoside-triphosphatase (ITP) | H2O + ITP → H+ + IDP + Phosphate | cytosol | 3.6.1.5 | WP_061836355.1 | -
Nucleoside triphosphate pyrophosphorylase (itp) | H2O + ITP → H+ + IMP + Diphosphate | cytosol | 3.6.1.8 | WP_061833154.1 or WP_081111906.1 | -
Cytosine deaminase | Cytosine + H+ + H2O → Ammonium + Uracil | cytosol | 3.5.4.1 | WP_061834489.1 | -
Cytidylate kinase (CMP) | ATP + CMP ⇌ ADP + CDP | cytosol | 2.7.4.25 | WP_061836619.1 | -
Nucleoside-diphosphate kinase (ATP:CDP) | ATP + CDP ⇌ ADP + CTP | cytosol | 2.7.4.6 | WP_061834199.1 | -
Nucleoside-triphosphatase (CTP) | CTP + H2O → CDP + H+ + Phosphate | cytosol | 3.6.1.5 | WP_061836355.1 | -
Pyruvate kinase(4) | CDP + H+ + Phosphoenolpyruvate → CTP + Pyruvate | cytosol | 2.7.1.40 | WP_061835737.1 | -
Nucleoside triphosphate pyrophosphorylase (ctp) | CTP + H2O → CMP + H+ + Diphosphate | cytosol | 3.6.1.8 | WP_061834869.1 or WP_061835567.1 or WP_081111906.1 | -
Ribonucleoside-diphosphate reductase (CDP) | CDP + Reduced thioredoxin → DCDP + H2O + Oxidized thioredoxin | cytosol | 1.17.4.1 | WP_061836160.1 or WP_061836811.1 or (WP_061835854.1 and WP_061835855.1) | -
Cytidylate kinase (dCMP) | ATP + DCMP ⇌ ADP + DCDP | cytosol | 2.7.4.25 | WP_061836619.1 | -
Nucleoside-diphosphate kinase (ATP:dCDP) | ATP + DCDP ⇌ ADP + DCTP | cytosol | 2.7.4.6 | WP_061834199.1 | -
DCTP deaminase | DCTP + H+ + H2O → DUTP + Ammonium | cytosol | 3.5.4.13 | WP_061836190.1 | -
DUTP diphosphatase | DUTP + H2O → DUMP + H+ + Diphosphate | cytosol | 3.6.1.23 | WP_061835421.1 or WP_081111906.1 | -
5'-nucleotidase (dUMP) | DUMP + H2O → Deoxyuridine + Phosphate | cytosol | 3.1.3.89 | WP_061833373.1 or WP_061835059.1 | -
Deoxyuridine kinase (ATP:Deoxyuridine) | ATP + Deoxyuridine → ADP + DUMP + H+ | cytosol | 2.7.1.21 | WP_061835046.1 | -
Thymidylate synthase | DUMP + 5,10-Methylenetetrahydrofolate → 7,8-Dihydrofolate + DTMP | cytosol | 2.1.1.45 | WP_061833647.1 or WP_061835299.1 | -
DTMP kinase | ATP + DTMP ⇌ ADP + DTDP | cytosol | 2.7.4.9 | WP_061836596.1 | -
Nucleoside-diphosphate kinase (ATP:dTDP) | ATP + DTDP ⇌ ADP + DTTP | cytosol | 2.7.4.6 | WP_061834199.1 | -
Nucleoside triphosphate pyrophosphorylase (dttp) | DTTP + H2O → DTMP + H+ + Diphosphate | cytosol | 3.6.1.19 | WP_081111906.1 | -
5'-nucleotidase (dTMP) | DTMP + H2O → Phosphate + Thymidine | cytosol | 3.1.3.89 | WP_061833373.1 or WP_061835059.1 | -
Thymidine kinase (ATP:thymidine) | ATP + Thymidine → ADP + DTMP + H+ | cytosol | 2.7.1.21 | WP_061835046.1 | -
Uridylate kinase (dUMP) | ATP + DUMP ⇌ ADP + DUDP | cytosol | 2.7.4.9 | WP_061834156.1 or WP_061836619.1 | -
Nucleoside-diphosphate kinase (ATP:dUDP) | ATP + DUDP ⇌ ADP + DUTP | cytosol | 2.7.4.6 | WP_061834199.1 | -
Nucleoside triphosphate pyrophosphorylase (dctp) | DCTP + H2O → DCMP + H+ + Diphosphate | cytosol | 3.6.1.65 | WP_061834869.1 or WP_061835567.1 or WP_081111906.1 | -
5'-nucleotidase (dCMP) | DCMP + H2O → Deoxycytidine + Phosphate | cytosol | 3.1.3.89 | WP_061833373.1 or WP_061835059.1 | -
Deoxycytidine deaminase | Deoxycytidine + H+ + H2O → Deoxyuridine + Ammonium | cytosol | 3.5.4.5 | WP_061836175.1 | -
Diguanylate cyclase | 2 GTP → 2 Diphosphate + Cyclic diguanosine monophosphate | cytosol | - | WP_061833576.1 or WP_061834606.1 or WP_061835463.1 or WP_061835872.1 or WP_081111861.1 or WP_096000878.1 | -
GTP amine hydrolysis (spontaneous) | GTP + H+ + H2O → Ammonium + XTP | cytosol | - | none (spontaneous) | -
Nucleoside triphosphate pyrophosphorylase (xtp) | H2O + XTP → H+ + Diphosphate + Xanthosine 5'-phosphate | cytosol | 3.6.1.66 | WP_061833154.1 | -
Guanylate cyclase | GTP → 3',5'-Cyclic GMP + Diphosphate | cytosol | 4.6.1.2 | WP_061834093.1 | -
3',5'-cyclic-nucleotide phosphodiesterase | 3',5'-Cyclic GMP + H2O → GMP + H+ | cytosol | 3.1.4.35 | WP_061833165.1 | -
Linear diguanylate phosphodiesterase | H2O + 5-Phosphoguanylyl(3->5)guanosine → 2 GMP + H+ | cytosol | - | - | -
Nucleoside-diphosphate kinase (ATP:GDP) | ATP + GDP ⇌ ADP + GTP | cytosol | 2.7.4.6 | WP_061834199.1 | -
Nucleoside-diphosphate kinase (ATP:UDP) | ATP + UDP ⇌ ADP + UTP | cytosol | 2.7.4.6 | WP_061834199.1 | -
Nucleoside triphosphate pyrophosphorylase (utp) | H2O + UTP → H+ + Diphosphate + UMP | cytosol | 3.6.1.8 | WP_081111906.1 | -
Nicotinate-nucleotide adenylyltransferase | ATP + H+ + Nicotinate D-ribonucleotide ⇌ Deamino-NAD+ + Diphosphate | cytosol | 2.7.7.18 | WP_061834216.1 | -
5'-nucleotidase (CMP) | CMP + H2O → Cytidine + Phosphate | cytosol | 3.1.3.91 | WP_061833373.1 or WP_061835059.1 | -
Cytidine deaminase | Cytidine + H+ + H2O → Ammonium + Uridine | cytosol | 3.5.4.5 | WP_061836175.1 | -
5'-nucleotidase (AMP) | AMP + H2O → Adenosine + Phosphate | cytosol | 3.1.3.5 | WP_061833373.1 or WP_061835059.1 | -
Adenosine deaminase | Adenosine + H+ + H2O → Inosine + Ammonium | cytosol | 3.5.4.4 | WP_081111780.1 | -
Adenosine kinase | Adenosine + ATP → ADP + AMP + H+ | cytosol | 2.7.1.74 | WP_061833399.1 or WP_061834882.1 | -
Nucleoside-triphosphatase (GTP) | GTP + H2O → GDP + H+ + Phosphate | cytosol | 3.6.5.6 | WP_061836355.1 | -
Nucleoside triphosphate pyrophosphorylase (gtp) | GTP + H2O → GMP + H+ + Diphosphate | cytosol | 3.6.1.8 | WP_061834869.1 or WP_061836412.1 or WP_081111906.1 | -
Nucleoside triphosphate pyrophosphorylase (atp) | ATP + H2O → AMP + H+ + Diphosphate | cytosol | 3.6.1.8 | WP_081111906.1 | -
Pyruvate kinase(2) | H+ + Phosphoenolpyruvate + UDP → Pyruvate + UTP | cytosol | 2.7.1.40 | WP_061835737.1 | -
Pyruvate kinase(3) | GDP + H+ + Phosphoenolpyruvate → GTP + Pyruvate | cytosol | 2.7.1.40 | WP_061835737.1 | -
Ribonucleoside-diphosphate reductase (ADP) | ADP + Reduced thioredoxin → DADP + H2O + Oxidized thioredoxin | cytosol | 1.17.4.1 | WP_061836160.1 or WP_061836811.1 or (WP_061835854.1 and WP_061835855.1) | -
Deoxyadenylate kinase | ATP + DAMP ⇌ ADP + DADP | cytosol | 2.7.4.3 | WP_061833399.1 or WP_061836048.1 | -
Nucleoside-diphosphate kinase (ATP:dADP) | ATP + DADP ⇌ ADP + DATP | cytosol | 2.7.4.6 | WP_061834199.1 | -
DATP amine hydrolysis (spontaneous) | DATP + H+ + H2O → DITP + Ammonium | cytosol | - | none (spontaneous) | -
Nucleoside triphosphate pyrophosphorylase (ditp) | DITP + H2O → DIMP + H+ + Diphosphate | cytosol | 3.6.1.66 | WP_061833154.1 or WP_081111906.1 | -
5'-nucleotidase (dIMP) | DIMP + H2O → Deoxyinosine + Phosphate | cytosol | - | - | -
Nucleoside triphosphate pyrophosphorylase (datp) | DATP + H2O → DAMP + H+ + Diphosphate | cytosol | 3.6.1.19 | WP_061833277.1 or WP_081111906.1 | -
5'-nucleotidase (dAMP) | DAMP + H2O → Deoxyadenosine + Phosphate | cytosol | 3.1.3.89 | WP_061833373.1 or WP_061835059.1 | -
Deoxyadenosine deaminase | Deoxyadenosine + H+ + H2O → Deoxyinosine + Ammonium | cytosol | 3.5.4.4 | WP_081111780.1 | -
Ribonucleoside-diphosphate reductase (GDP) | GDP + Reduced thioredoxin → DGDP + H2O + Oxidized thioredoxin | cytosol | 1.17.4.1 | WP_061836160.1 or WP_061836811.1 or (WP_061835854.1 and WP_061835855.1) | -
Deoxyguanylate kinase (dGMP:ATP) | ATP + DGMP ⇌ ADP + DGDP | cytosol | 2.7.4.8 | WP_061835408.1 | -
Nucleoside-diphosphate kinase (ATP:dGDP) | ATP + DGDP ⇌ ADP + DGTP | cytosol | 2.7.4.6 | WP_061834199.1 | -
Nucleoside triphosphate pyrophosphorylase (dgtp) | DGTP + H2O → DGMP + H+ + Diphosphate | cytosol | 3.6.1.19 | WP_061834869.1 or WP_061836412.1 or WP_081111906.1 | -
5'-nucleotidase (dGMP) | DGMP + H2O → Deoxyguanosine + Phosphate | cytosol | 3.1.3.89 | WP_061833373.1 or WP_061835059.1 | -
Ribonucleoside-diphosphate reductase (UDP) | Reduced thioredoxin + UDP → DUDP + H2O + Oxidized thioredoxin | cytosol | 1.17.4.1 | WP_061836160.1 or WP_061836811.1 or (WP_061835854.1 and WP_061835855.1) | -

Genes: WP_081111780.1, WP_061833399.1, WP_061835408.1, WP_061834093.1, WP_061836660.1, WP_061834882.1, WP_061833615.1, WP_061835567.1, WP_061834967.1, WP_061836738.1, WP_061836225.1, WP_061834489.1, WP_061836175.1, WP_061836619.1, WP_061836048.1, WP_061836190.1, WP_061833576.1, WP_061834606.1, WP_061835463.1, WP_061835872.1, WP_081111861.1, WP_096000878.1, WP_061836596.1, WP_061835046.1, WP_061834224.1, WP_061834225.1, WP_061835421.1, WP_081111906.1, WP_061833641.1, WP_061834416.1, WP_061834199.1, WP_061834216.1, WP_061833373.1, WP_061835059.1, WP_061836355.1, WP_061834869.1, WP_061836412.1, WP_061833154.1, WP_061833277.1, WP_061833165.1, WP_061835737.1, WP_061836160.1, WP_061836811.1, WP_061835854.1, WP_061835855.1, WP_061833647.1, WP_061835299.1, WP_061834156.1, WP_061833640.1

Subsystem: Nucleotide Salvage Pathway